# 2-Oxocarboxylic acid metabolism - Salmonella enterica subsp. enterica serovar Pullorum
KEGG pathway seep01210
Organism: Salmonella enterica subsp. enterica serovar Pullorum (Prokaryotes > Bacteria > Enterobacteria > Salmonella)
Projected from a reference pathway through KEGG orthologs, so not all of it need apply to this organism.
Class: Pathway map

Valine/isoleucine biosynthesis, pyruvate => valine / 2-oxobutanoate => isoleucine (module M00019, complete in this genome)
1. Pyruvate => (S)-2-Acetolactate. (S)-2-Acetolactate + CO2 <=> 2 Pyruvate (R00226, EC 2.2.1.6). Catalysed by acetolactate synthase I/II/III large subunit: I137_16900, I137_18105; acetolactate synthase I/III small subunit: ilvH (I137_00550), I137_18110; acetolactate synthase II small subunit: ilvM (I137_16895).
2. (S)-2-Acetolactate <=> 3-Hydroxy-3-methyl-2-oxobutanoic acid (R05071, EC 1.1.1.86). Catalysed by ketol-acid reductoisomerase: I137_16860.
3. 3-Hydroxy-3-methyl-2-oxobutanoic acid => (R)-2,3-Dihydroxy-3-methylbutanoate. (R)-2,3-Dihydroxy-3-methylbutanoate + NADP+ <=> 3-Hydroxy-3-methyl-2-oxobutanoic acid + NADPH + H+ (R04440, EC 1.1.1.86). Catalysed by ketol-acid reductoisomerase: I137_16860.
  Alternative to steps 2-3: (S)-2-Acetolactate => (R)-2,3-Dihydroxy-3-methylbutanoate. (R)-2,3-Dihydroxy-3-methylbutanoate + NADP+ <=> (S)-2-Acetolactate + NADPH + H+ (R04439, EC 1.1.1.86). Catalysed by ketol-acid reductoisomerase: I137_16860.
4. (R)-2,3-Dihydroxy-3-methylbutanoate => 3-Methyl-2-oxobutanoic acid. (R)-2,3-Dihydroxy-3-methylbutanoate <=> 3-Methyl-2-oxobutanoic acid + H2O (R04441, EC 4.2.1.9). Catalysed by dihydroxy-acid dehydratase: I137_16885, I137_19360.
5. 3-Methyl-2-oxobutanoic acid <=> L-Valine. L-Valine + 2-Oxoglutarate <=> 3-Methyl-2-oxobutanoic acid + L-Glutamate (R01214, EC 2.6.1.42). Catalysed by branched-chain amino acid aminotransferase: I137_16890.
6. New starting compound: 2-Oxobutanoate => (S)-2-Aceto-2-hydroxybutanoate. Pyruvate + 2-Oxobutanoate <=> (S)-2-Aceto-2-hydroxybutanoate + CO2 (R08648, EC 2.2.1.6). Catalysed by acetolactate synthase I/II/III large subunit: I137_16900, I137_18105; acetolactate synthase I/III small subunit: ilvH, I137_18110; acetolactate synthase II small subunit: ilvM.
7. (S)-2-Aceto-2-hydroxybutanoate <=> (R)-3-Hydroxy-3-methyl-2-oxopentanoate (R05069, EC 1.1.1.86). Catalysed by ketol-acid reductoisomerase: I137_16860.
8. (R)-3-Hydroxy-3-methyl-2-oxopentanoate => (R)-2,3-Dihydroxy-3-methylpentanoate. (R)-2,3-Dihydroxy-3-methylpentanoate + NADP+ <=> (R)-3-Hydroxy-3-methyl-2-oxopentanoate + NADPH + H+ (R05068, EC 1.1.1.86). Catalysed by ketol-acid reductoisomerase: I137_16860.
9. (R)-2,3-Dihydroxy-3-methylpentanoate => (S)-3-Methyl-2-oxopentanoic acid. (R)-2,3-Dihydroxy-3-methylpentanoate <=> (S)-3-Methyl-2-oxopentanoic acid + H2O (R05070, EC 4.2.1.9). Catalysed by dihydroxy-acid dehydratase: I137_16885, I137_19360.
10. (S)-3-Methyl-2-oxopentanoic acid <=> L-Isoleucine. L-Isoleucine + 2-Oxoglutarate <=> (S)-3-Methyl-2-oxopentanoic acid + L-Glutamate (R02199, EC 2.6.1.42). Catalysed by branched-chain amino acid aminotransferase: I137_16890.

Citrate cycle, first carbon oxidation, oxaloacetate => 2-oxoglutarate (module M00010, complete in this genome)
1. Oxaloacetate + Acetyl-CoA => Citrate. Citrate + CoA <=> Acetyl-CoA + H2O + Oxaloacetate (R00351, EC 2.3.3.1, 2.3.3.5). Catalysed by citrate synthase: gltA (I137_10200); 2-methylcitrate synthase: I137_11850.
2. Citrate => Isocitrate. Citrate <=> cis-Aconitate + H2O (R01325, EC 4.2.1.3). Catalysed by aconitate hydratase A / 2-methylisocitrate dehydratase: I137_06875. Then: Isocitrate <=> cis-Aconitate + H2O (R01900, EC 4.2.1.3). Catalysed by aconitate hydratase A / 2-methylisocitrate dehydratase: I137_06875. Alternatively: Citrate <=> Isocitrate (R01324, EC 4.2.1.3). Catalysed by aconitate hydratase A / 2-methylisocitrate dehydratase: I137_06875.
3. Isocitrate => 2-Oxoglutarate. Isocitrate + NADP+ <=> Oxalosuccinate + NADPH + H+ (R01899, EC 1.1.1.42). Catalysed by isocitrate dehydrogenase: I137_04780. Then: Oxalosuccinate <=> 2-Oxoglutarate + CO2 (R00268, EC 1.1.1.42). Catalysed by isocitrate dehydrogenase: I137_04780. Alternatively: Isocitrate + NADP+ <=> 2-Oxoglutarate + CO2 + NADPH + H+ (R00267, EC 1.1.1.42). Catalysed by isocitrate dehydrogenase: I137_04780.

Ornithine biosynthesis, glutamate => ornithine (module M00028, partly present)
1. L-Glutamate => N-Acetyl-L-glutamate. Acetyl-CoA + L-Glutamate <=> CoA + N-Acetyl-L-glutamate (R00259, EC 2.3.1.1). Catalysed by amino-acid N-acetyltransferase: I137_14270.
2. N-Acetyl-L-glutamate => N-Acetyl-L-glutamate 5-phosphate. ATP + N-Acetyl-L-glutamate <=> ADP + N-Acetyl-L-glutamate 5-phosphate (R02649, EC 2.7.2.8). Catalysed by acetylglutamate kinase: I137_16990.
3. N-Acetyl-L-glutamate 5-phosphate => N-Acetyl-L-glutamate 5-semialdehyde. N-Acetyl-L-glutamate 5-semialdehyde + Orthophosphate + NADP+ <=> N-Acetyl-L-glutamate 5-phosphate + NADPH + H+ (R03443, EC 1.2.1.38). Catalysed by N-acetyl-gamma-glutamyl-phosphate reductase: I137_16995.
4. N-Acetyl-L-glutamate 5-semialdehyde => N-Acetylornithine. N-Acetylornithine + 2-Oxoglutarate <=> N-Acetyl-L-glutamate 5-semialdehyde + L-Glutamate (R02283, EC 2.6.1.11). Catalysed by acetylornithine/N-succinyldiaminopimelate aminotransferase: argD (I137_19670).
5. N-Acetylornithine => L-Ornithine. Reaction R00669 or R02282. No gene is listed for this step.

Isoleucine biosynthesis, pyruvate => 2-oxobutanoate (module M00535, partly present)
1. Pyruvate => (R)-2-Methylmalate. Reaction R07399. No gene is listed for this step.
2. (R)-2-Methylmalate => 2-Methylmaleate. (R)-2-Methylmalate <=> 2-Methylmaleate + H2O (R03896, EC 4.2.1.35). Catalysed by 3-isopropylmalate/(R)-2-methylmalate dehydratase large subunit: I137_12030; 3-isopropylmalate/(R)-2-methylmalate dehydratase small subunit: leuD (I137_00525).
3. 2-Methylmaleate => D-erythro-3-Methylmalate. 2-Methylmaleate + H2O <=> D-erythro-3-Methylmalate (R03898, EC 4.2.1.35). Catalysed by 3-isopropylmalate/(R)-2-methylmalate dehydratase large subunit: I137_12030; 3-isopropylmalate/(R)-2-methylmalate dehydratase small subunit: leuD.
4. D-erythro-3-Methylmalate => 2-Oxobutanoate. 2-Oxobutanoate + CO2 + NADH + H+ <=> D-erythro-3-Methylmalate + NAD+ (R00994, EC 1.1.1.85). Catalysed by 3-isopropylmalate dehydrogenase: I137_00535.

Leucine biosynthesis, 2-oxoisovalerate => 2-oxoisocaproate (module M00432, partly present)
1. 3-Methyl-2-oxobutanoic acid + Acetyl-CoA => alpha-Isopropylmalate. Reaction R01213. No gene is listed for this step.
2. alpha-Isopropylmalate => (2R,3S)-3-Isopropylmalate. alpha-Isopropylmalate <=> 2-Isopropylmaleate + H2O (R03968, EC 4.2.1.33). Catalysed by 3-isopropylmalate/(R)-2-methylmalate dehydratase large subunit: I137_12030; 3-isopropylmalate/(R)-2-methylmalate dehydratase small subunit: leuD. Then: (2R,3S)-3-Isopropylmalate <=> 2-Isopropylmaleate + H2O (R04001, EC 4.2.1.33). Catalysed by 3-isopropylmalate/(R)-2-methylmalate dehydratase large subunit: I137_12030; 3-isopropylmalate/(R)-2-methylmalate dehydratase small subunit: leuD.
3. (2R,3S)-3-Isopropylmalate => 4-Methyl-2-oxopentanoate. (2R,3S)-3-Isopropylmalate + NAD+ <=> (2S)-2-Isopropyl-3-oxosuccinate + NADH + H+ (R04426, EC 1.1.1.85). Catalysed by 3-isopropylmalate dehydrogenase: I137_00535. Then: 4-Methyl-2-oxopentanoate + CO2 <=> (2S)-2-Isopropyl-3-oxosuccinate (R01652). Non-enzymatic.

Further reactions
  L-Aspartate => 4-Phospho-L-aspartate. ATP + L-Aspartate <=> ADP + 4-Phospho-L-aspartate (R00480, EC 2.7.2.4). Catalysed by aspartate kinase: I137_20150.
  4-Phospho-L-aspartate => L-Aspartate 4-semialdehyde. L-Aspartate 4-semialdehyde + Orthophosphate + NADP+ <=> 4-Phospho-L-aspartate + NADPH + H+ (R02291, EC 1.2.1.11). Catalysed by aspartate-semialdehyde dehydrogenase: I137_19320.
  2-Oxoglutarate <=> L-Glutamate. L-Alanine + 2-Oxoglutarate <=> Pyruvate + L-Glutamate (R00258, EC 2.6.1.2). Catalysed by alanine-synthesizing transaminase: I137_02570.
  Links 2-Oxoglutarate + L-Phenylalanine and L-Glutamate + Phenylpyruvate. L-Phenylalanine + 2-Oxoglutarate <=> Phenylpyruvate + L-Glutamate (R00694, EC 2.6.1.1). Catalysed by aspartate aminotransferase: I137_09135.
  Links 2-Oxoglutarate + L-Tyrosine and L-Glutamate + 3-(4-Hydroxyphenyl)pyruvate. L-Tyrosine + 2-Oxoglutarate <=> 3-(4-Hydroxyphenyl)pyruvate + L-Glutamate (R00734, EC 2.6.1.1). Catalysed by aspartate aminotransferase: I137_09135.
  2-Oxoglutarate => Succinyl-CoA. 2-Oxoglutarate + CoA + NAD+ <=> Succinyl-CoA + CO2 + NADH + H+ (R08549, EC 1.2.1.105). Catalysed by dihydrolipoyl dehydrogenase: I137_00740; 2-oxoglutarate dehydrogenase E2 component (dihydrolipoamide succinyltransferase): I137_10170.
  2-Oxoadipate => Glutaryl-CoA. 2-Oxoadipate + CoA + NAD+ <=> Glutaryl-CoA + CO2 + NADH + H+ (R01933, EC 1.2.1.-). Catalysed by dihydrolipoyl dehydrogenase: I137_00740; 2-oxoglutarate dehydrogenase E2 component (dihydrolipoamide succinyltransferase): I137_10170.
  Pyruvate => Acetyl-CoA. Pyruvate + CoA + NAD+ <=> Acetyl-CoA + CO2 + NADH + H+ (R00209, EC 1.2.1.104). Catalysed by pyruvate dehydrogenase E1 component: aceE (I137_00730); dihydrolipoyl dehydrogenase: I137_00740; pyruvate dehydrogenase E2 component (dihydrolipoyllysine-residue acetyltransferase): aceF (I137_00735).
  3-Methyl-2-oxobutanoic acid => 2-Methylpropanoyl-CoA. 3-Methyl-2-oxobutanoic acid + CoA + NAD+ <=> 2-Methylpropanoyl-CoA + CO2 + NADH + H+ (R01210, EC 1.2.1.25). Catalysed by dihydrolipoyl dehydrogenase: I137_00740.
  2-Oxobutanoate <=> (S)-2-Aminobutanoate. (S)-2-Aminobutanoate + 2-Oxoglutarate <=> 2-Oxobutanoate + L-Glutamate (R10991, EC 2.6.1.42). Catalysed by branched-chain amino acid aminotransferase: I137_16890.
  (S)-3-Methyl-2-oxopentanoic acid => (S)-2-Methylbutanoyl-CoA. (S)-3-Methyl-2-oxopentanoic acid + CoA + NAD+ <=> (S)-2-Methylbutanoyl-CoA + CO2 + NADH + H+ (R03171, EC 1.2.1.25). Catalysed by dihydrolipoyl dehydrogenase: I137_00740.
  Oxaloacetate <=> L-Aspartate. L-Aspartate + 2-Oxoglutarate <=> Oxaloacetate + L-Glutamate (R00355, EC 2.6.1.1). Catalysed by aspartate aminotransferase: I137_09135.
  alpha-Isopropylmalate => (2R,3S)-3-Isopropylmalate. (2R,3S)-3-Isopropylmalate <=> alpha-Isopropylmalate (R10170, EC 4.2.1.33). Catalysed by 3-isopropylmalate/(R)-2-methylmalate dehydratase large subunit: I137_12030; 3-isopropylmalate/(R)-2-methylmalate dehydratase small subunit: leuD.
  (2R,3S)-3-Isopropylmalate => 4-Methyl-2-oxopentanoate. (2R,3S)-3-Isopropylmalate + NAD+ <=> 4-Methyl-2-oxopentanoate + CO2 + NADH + H+ (R10052, EC 1.1.1.85). Catalysed by 3-isopropylmalate dehydrogenase: I137_00535.
  4-Methyl-2-oxopentanoate <=> L-Leucine. L-Leucine + 2-Oxoglutarate <=> 4-Methyl-2-oxopentanoate + L-Glutamate (R01090, EC 2.6.1.42). Catalysed by branched-chain amino acid aminotransferase: I137_16890.
  4-Methyl-2-oxopentanoate => 3-Methylbutanoyl-CoA. 4-Methyl-2-oxopentanoate + CoA + NAD+ <=> 3-Methylbutanoyl-CoA + CO2 + NADH + H+ (R01651, EC 1.2.1.25). Catalysed by dihydrolipoyl dehydrogenase: I137_00740.
  2-(2'-Methylthio)ethylmalic acid <=> 3-(2'-Methylthio)ethylmalic acid (R08620, EC 4.2.1.170). Catalysed by 3-isopropylmalate/(R)-2-methylmalate dehydratase large subunit: I137_12030.
  Links 2-Oxo-5-methylthiopentanoic acid and Homomethionine. 2-Oxo-5-methylthiopentanoic acid + L-Amino acid <=> Homomethionine + 2-Oxo acid (R08622, EC 2.6.1.-). Catalysed by branched-chain amino acid aminotransferase: I137_16890.
  2-(3'-Methylthio)propylmalic acid <=> 3-(3'-Methylthio)propylmalic acid (R08624, EC 4.2.1.170). Catalysed by 3-isopropylmalate/(R)-2-methylmalate dehydratase large subunit: I137_12030.
  Links 2-Oxo-6-methylthiohexanoic acid and Dihomomethionine. 2-Oxo-6-methylthiohexanoic acid + L-Amino acid <=> Dihomomethionine + 2-Oxo acid (R08626, EC 2.6.1.-). Catalysed by branched-chain amino acid aminotransferase: I137_16890.
  2-(4'-Methylthio)butylmalic acid <=> 3-(4'-Methylthio)butylmalic acid (R08628, EC 4.2.1.170). Catalysed by 3-isopropylmalate/(R)-2-methylmalate dehydratase large subunit: I137_12030.
  2-(5'-Methylthio)pentylmalic acid <=> 3-(5'-Methylthio)pentylmalic acid (R08634, EC 4.2.1.170). Catalysed by 3-isopropylmalate/(R)-2-methylmalate dehydratase large subunit: I137_12030.
  2-(6'-Methylthio)hexylmalic acid <=> 3-(6'-Methylthio)hexylmalic acid (R08641, EC 4.2.1.170). Catalysed by 3-isopropylmalate/(R)-2-methylmalate dehydratase large subunit: I137_12030.
  2-(7'-Methylthio)heptylmalic acid <=> 3-(7'-Methylthio)heptylmalic acid (R08645, EC 4.2.1.170). Catalysed by 3-isopropylmalate/(R)-2-methylmalate dehydratase large subunit: I137_12030.

Modules complete in this genome
  Valine/isoleucine biosynthesis, pyruvate => valine / 2-oxobutanoate => isoleucine (M00019)
  Citrate cycle, first carbon oxidation, oxaloacetate => 2-oxoglutarate (M00010)
  Pyruvate oxidation, pyruvate => acetyl-CoA (M00307)
